One subsystem of P3_F11 (Mvgnu/glyclact), a genome-scale metabolic model of an organism or community that the file does not name: 3 reactions and 1 gene.
The model file names no subsystems; reactions are grouped by the subsystem or pathway that their identifiers have in BiGG, VMH, KEGG or MetaCyc, so a group may be only a fragment of its pathway.

- 2,5-diketo-D-gluconate + H+ + Nicotinamide adenine dinucleotide phosphate - reduced => 2-Dehydro-D-gluconate + Nicotinamide adenine dinucleotide phosphate in the cytosol. 2 5 diketo D gluconate reductase, no gene assigned.
- D-Galacturonate + H2O + Nicotinamide adenine dinucleotide <=> D-Galactarate + 2 H+ + Nicotinamide adenine dinucleotide - reduced in the cytosol. Galacturonate dehydrogenase, encoded by GDKLPKPP_00974.
- D-Glucuronate + H2O + Nicotinamide adenine dinucleotide <=> D-Glucarate + 2 H+ + Nicotinamide adenine dinucleotide - reduced in the cytosol. Glucoronate dehydrogenase, encoded by GDKLPKPP_00974.

Subsystem: Alternate Carbon, Ascorbate and Aldarate Metabolism